Path2Models BMID000000141288: Nicotinate and nicotinamide metabolism
Organism: Eubacterium eligens (strain ATCC 27750 / VPI C15-48)
20 reactions and 20 genes.
The model assigns no subsystems; reactions are grouped by the KEGG pathway of their KEGG reaction, so a group may be only a fragment of its pathway. Arrows are two-way because the pipeline did not curate directions.

1. L-aspartate:oxygen oxidoreductase (MNXR55085_i), EC 1.4.3.16
   H(+) + hydrogen peroxide + Iminoaspartate <=> dioxygen + L-aspartate(1-)  (intracellular)
   Genes: EUBELI_RS06925 [EUBELI_01430] or MetaCyc_GH1N_1430_MONOMER

2. L-aspartate:NADP+ oxidoreductase (deaminating) (MNXR60407_i), EC 1.4.1.21
   H(+) + H(+) + Iminoaspartate + NADPH <=> L-aspartate(1-) + NADP(+)  (intracellular)
   Genes: EUBELI_RS06925 [EUBELI_01430]

3. L-aspartate:NAD+ oxidoreductase (deaminating) (MNXR55081_i), EC 1.4.1.21
   H(+) + H(+) + NADH(2-) + Iminoaspartate <=> L-aspartate(1-) + NAD(+)  (intracellular)
   Genes: EUBELI_RS06925 [EUBELI_01430]

4. Deamido-NAD+:L-glutamine amido-ligase (AMP-forming) (MNXR33034_i), EC 6.3.1.5, 6.3.5.1
   H2O + ATP + deamido-NAD(2-) + L-glutamine zwitterion <=> H(+) + diphosphate(3-) + AMP + NAD(+) + L-glutamate  (intracellular)
   Genes: EUBELI_RS06250 [EUBELI_01289] or MetaCyc_GH1N_1289_MONOMER

5. NAD+ phosphohydrolase (MNXR3745_i), EC 3.6.1.22, 3.6.1.9, 6.5.1.2
   H2O + NAD(+) <=> 2 H(+) + AMP + beta-nicotinamide D-ribonucleotide  (intracellular)
   Genes: nudC [EUBELI_01991] or MetaCyc_GH1N_1990_MONOMER

6. ATP:nicotinamide-nucleotide adenylyltransferase (MNXR3827_i), EC 2.7.7.1, 2.7.7.18
   H(+) + ATP + beta-nicotinamide D-ribonucleotide <=> diphosphate(3-) + NAD(+)  (intracellular)
   Genes: nadD [EUBELI_01012]

7. ATP:NAD+ 2'-phosphotransferase (MNXR3759_i), EC 2.7.1.23
   H(+) + NADP(+) + ADP <=> ATP + NAD(+)  (intracellular)
   Genes: EUBELI_RS05235 [EUBELI_01082] or MetaCyc_GH1N_1082_MONOMER

8. deamido-NAD+:ammonia ligase (AMP-forming) (MNXR3769_i), EC 6.3.1.5, 6.3.5.1
   H(+) + diphosphate(3-) + AMP + NAD(+) <=> NH4(+) + ATP + deamido-NAD(2-)  (intracellular)
   Genes: EUBELI_RS06250 [EUBELI_01289] or MetaCyc_GH1N_1289_MONOMER

9. Deamino-NAD+ nucleotidohydrolase (MNXR1659_i), EC 3.6.1.22, 3.6.1.9
   H2O + deamido-NAD(2-) <=> 2 H(+) + AMP + nicotinate beta-D-ribonucleotide  (intracellular)
   Genes: nudC [EUBELI_01991]

10. Nicotinate-nucleotide:pyrophosphate phosphoribosyltransferase (carboxylating) (MNXR55770_i), EC 2.4.2.19
   2 H(+) + 5-phosphoribosyl diphosphate + quinolinate(2-) <=> diphosphate(3-) + CO(2) + nicotinate beta-D-ribonucleotide  (intracellular)
   Genes: nadC [EUBELI_01429] or MetaCyc_GH1N_1429_MONOMER

11. Nicotinate D-ribonucleotide phosphohydrolase (MNXR3870_i), EC 3.1.3.5
   nicotinate beta-D-ribonucleotide + H2O <=> beta-D-ribosylnicotinate + phosphate  (intracellular)
   Genes: yfbR [EUBELI_01247]

12. Nicotinate D-ribonucleoside:orthophosphate ribosyltransferase (MNXR3856_i), EC 2.4.2.1
   H(+) + nicotinate + alpha-D-ribose 1-phosphate(2-) <=> beta-D-ribosylnicotinate + phosphate  (intracellular)
   Genes: deoD [EUBELI_00963]

13. ATP:nicotinamide-nucleotide adenylyltransferase (MNXR3836_i), EC 2.7.7.1, 2.7.7.18
   H(+) + nicotinate beta-D-ribonucleotide + ATP <=> diphosphate(3-) + deamido-NAD(2-)  (intracellular)
   Genes: nadD [EUBELI_01012] or MetaCyc_GH1N_1011_MONOMER

14. Nicotinate D-ribonucleotide:diphosphate phosphoribosyltransferase (MNXR55749_i), EC 2.4.2.11
   H(+) + nicotinate + 5-phosphoribosyl diphosphate <=> diphosphate(3-) + nicotinate beta-D-ribonucleotide  (intracellular)
   Genes: EUBELI_RS00805 [EUBELI_00163] or MetaCyc_GH1N_163_MONOMER

15. Nicotinamide amidohydrolase (MNXR3835_i), EC 3.5.1.19
   H2O + nicotinamide <=> NH4(+) + nicotinate  (intracellular)
   Genes: MetaCyc_GH1N_447_MONOMER

16. NADPH:NAD+ oxidoreductase (MNXR3771_i), EC 1.6.1.1, 1.6.1.2
   NADPH + NAD(+) <=> NADH(2-) + NADP(+)  (intracellular)
   Genes: EUBELI_RS05235 [EUBELI_01082]

17. NADP+ 2'-phosphohydrolase (MNXR3767_i), EC 3.1.3.-
   H2O + NADP(+) <=> NAD(+) + phosphate  (intracellular)

18. Nicotinamide ribonucleotide phosphohydrolase (MNXR15016_i), EC 3.1.3.5
   H2O + beta-nicotinamide D-ribonucleotide <=> beta-nicotinamide D-riboside + phosphate  (intracellular)
   Genes: yfbR [EUBELI_01247] or MetaCyc_GH1N_1247_MONOMER

19. N-Ribosylnicotinamide:orthophosphate ribosyltransferase (MNXR4360_i), EC 2.4.2.1
   H(+) + nicotinamide + alpha-D-ribose 1-phosphate(2-) <=> beta-nicotinamide D-riboside + phosphate  (intracellular)
   Genes: deoD [EUBELI_00963]

20. glycerone phosphate:iminosuccinate alkyltransferase (cyclizing) (MNXR55871_i), EC 2.5.1.72
   Iminoaspartate + glycerone phosphate <=> 2 H2O + quinolinate(2-) + phosphate  (intracellular)
   Genes: nadA [EUBELI_01431] or MetaCyc_GH1N_1431_MONOMER